Methylobacillus flagellatus KT SEED model (ModelSEED/ProjectNotebooks): Reactions with no subsystem (part 2 of 3)
Organism: Methylobacillus flagellatus KT
600 reactions and 350 genes.

230. phosphatidylglycerol phosphate phosphatase (n-C18:0), EC 3.1.3.27
   H2O + Phosphatidylglycerophosphate dioctadecanoyl -> Phosphate + H+ + Phosphatidylglycerol dioctadecanoyl  (cytosol)
   Genes: peg.568

231. glycerol-3-phosphate acyltransferase (C18:0), EC 2.3.1.15
   Glycerol-3-phosphate + Octadecanoyl-ACP -> ACP + 1-octadecanoyl-sn-glycerol 3-phosphate  (cytosol)
   Genes: peg.1530 and peg.2351

232. 1-octadecanoyl-sn-glycerol 3-phosphate O-acyltransferase (n-C18:0), EC 2.3.1.51
   Octadecanoyl-ACP + 1-octadecanoyl-sn-glycerol 3-phosphate -> ACP + 1,2-dioctadecanoyl-sn-glycerol 3-phosphate  (cytosol)
   Genes: peg.644

233. CDP-diacylglycerol synthetase (n-C18:0), EC 2.7.7.41
   CTP + 1,2-dioctadecanoyl-sn-glycerol 3-phosphate <-> PPi + CDP-1,2-dioctadecanoylglycerol  (cytosol)
   Genes: peg.1547

234. Phosphatidylserine syntase (n-C18:0), EC 2.7.8.8
   L-Serine + CDP-1,2-dioctadecanoylglycerol -> CMP + H+ + phosphatidylserine dioctadecanoyl  (cytosol)
   Genes: peg.510

235. diacylglycerol kinase (n-C18:0), EC 2.7.1.107
   ATP + 1,2-Diacyl-sn-glycerol dioctadecanoyl <-> ADP + 1,2-dioctadecanoyl-sn-glycerol 3-phosphate  (cytosol)
   Genes: peg.791

236. glycerol-3-phosphate acyltransferase (C14:0), EC 2.3.1.15
   Glycerol-3-phosphate + Myristoyl-ACP -> ACP + 1-tetradecanoyl-sn-glycerol 3-phosphate  (cytosol)
   Genes: peg.1530 and peg.2351

237. Phospholipase A2 (phosphatidate, n-C14:0) (periplasm), EC 3.1.1.4
   H2O + 1,2-ditetradecanoyl-sn-glycerol 3-phosphate <-> H+ + Myristic acid + 1-tetradecanoyl-sn-glycerol 3-phosphate  (cytosol)
   Genes: peg.1427

238. Phospholipase A2 (phosphatidylethanolamine, n-C14:0) (periplasm), EC 3.1.1.4
   H2O + phosphatidylethanolamine ditetradecanoyl <-> H+ + Myristic acid + 1-Acyl-sn-glycero-3-phosphoethanolamine tetradecanoyl  (cytosol)
   Genes: peg.1427

239. Phospholipase A1 (phosphatidate, n-C14:0) (periplasm), EC 3.1.1.32
   H2O + 1,2-ditetradecanoyl-sn-glycerol 3-phosphate <-> H+ + Myristic acid + 2-tetradecanoyl-sn-glycerol 3-phosphate  (cytosol)
   Genes: peg.1427

240. Phospholipase A2 (phosphatidylglycerol, n-C14:0) (periplasm), EC 3.1.1.4
   H2O + Phosphatidylglycerol ditetradecanoyl <-> H+ + Myristic acid + 1-Acyl-sn-glycero-3-phosphoglycerol tetradecanoyl  (cytosol)
   Genes: peg.1427

241. Phospholipase A1 (phosphatidylethanolamine, n-C14:0) (periplasm), EC 3.1.1.32
   H2O + phosphatidylethanolamine ditetradecanoyl <-> H+ + Myristic acid + 2-Acyl-sn-glycero-3-phosphoethanolamine tetradecanoyl  (cytosol)
   Genes: peg.1427

242. Phospholipase A1 (phosphatidylglycerol, n-C14:0) (periplasm), EC 3.1.1.32
   H2O + Phosphatidylglycerol ditetradecanoyl <-> H+ + Myristic acid + 2-Acyl-sn-glycero-3-phosphoglycerol tetradecanoyl  (cytosol)
   Genes: peg.1427

243. Tetradecanoate transport via proton symport
   H+ [extracellular] + Myristic acid [extracellular] <-> H+ [cytosol] + Myristic acid [cytosol]
   Genes: peg.2695

244. myristoyl-1-acylglycerol-3-phosphate O-acyltransferase, EC 2.3.1.51
   Myristoyl-CoA + 1-tetradecanoyl-sn-glycerol 3-phosphate -> CoA + 1,2-ditetradecanoyl-sn-glycerol 3-phosphate  (cytosol)
   Genes: peg.644

245. CDP-diacylglycerol synthetase (n-C14:0), EC 2.7.7.41
   CTP + 1,2-ditetradecanoyl-sn-glycerol 3-phosphate <-> PPi + CDP-1,2-ditetradecanoylglycerol  (cytosol)
   Genes: peg.1547

246. Phosphatidylserine syntase (n-C14:0), EC 2.7.8.8
   L-Serine + CDP-1,2-ditetradecanoylglycerol -> CMP + H+ + phosphatidylserine ditetradecanoyl  (cytosol)
   Genes: peg.510

247. Phosphatidylglycerol synthase (n-C14:0), EC 2.7.8.5
   Glycerol-3-phosphate + CDP-1,2-ditetradecanoylglycerol <-> CMP + Phosphatidylglycerophosphate ditetradecanoyl  (cytosol)
   Genes: peg.1829

248. phosphatidylglycerol phosphate phosphatase (n-C14:0), EC 3.1.3.27
   H2O + Phosphatidylglycerophosphate ditetradecanoyl -> Phosphate + H+ + Phosphatidylglycerol ditetradecanoyl  (cytosol)
   Genes: peg.568

249. diacylglycerol kinase (n-C14:0), EC 2.7.1.107
   ATP + 1,2-Diacyl-sn-glycerol ditetradecanoyl <-> ADP + 1,2-ditetradecanoyl-sn-glycerol 3-phosphate  (cytosol)
   Genes: peg.791

250. Phosphatidylglycerol synthase (n-C18:1), EC 2.7.8.5
   Glycerol-3-phosphate + CDP-1,2-dioctadec-11-enoylglycerol <-> CMP + Phosphatidylglycerophosphate dioctadec-11-enoyl  (cytosol)
   Genes: peg.1829

251. phosphatidylglycerol phosphate phosphatase (n-C18:1), EC 3.1.3.27
   H2O + Phosphatidylglycerophosphate dioctadec-11-enoyl -> Phosphate + H+ + Phosphatidylglycerol dioctadec-11-enoyl  (cytosol)
   Genes: peg.568

252. Phospholipase A2 (phosphatidylglycerol, n-C18:1) (periplasm), EC 3.1.1.4
   H2O + Phosphatidylglycerol dioctadec-11-enoyl <-> H+ + octadecenoate + 1-Acyl-sn-glycero-3-phosphoglycerol octadec-11-enoyl  (cytosol)
   Genes: peg.1427

253. Phospholipase A2 (phosphatidate, n-C18:1) (periplasm), EC 3.1.1.4
   H2O + 1,2-dioctadec-11-enoyl-sn-glycerol 3-phosphate <-> H+ + octadecenoate + 1-octadec-11-enoyl-sn-glycerol 3-phosphate  (cytosol)
   Genes: peg.1427

254. Phospholipase A1 (phosphatidylglycerol, n-C18:1) (periplasm), EC 3.1.1.32
   H2O + Phosphatidylglycerol dioctadec-11-enoyl <-> H+ + octadecenoate + 2-Acyl-sn-glycero-3-phosphoglycerol octadec-11-enoyl  (cytosol)
   Genes: peg.1427

255. Phospholipase A2 (phosphatidylethanolamine, n-C18:1) (periplasm), EC 3.1.1.4
   H2O + phosphatidylethanolamine dioctadec-11-enoyl <-> H+ + L-2-Lysophosphatidylethanolamine + octadecenoate  (cytosol)
   Genes: peg.1427

256. Phospholipase A1 (phosphatidylethanolamine, n-C18:1) (periplasm), EC 3.1.1.32
   H2O + phosphatidylethanolamine dioctadec-11-enoyl <-> H+ + octadecenoate + 2-Acyl-sn-glycero-3-phosphoethanolamine octadec-11-enoyl  (cytosol)
   Genes: peg.1427

257. Phospholipase A1 (phosphatidate, n-C18:1) (periplasm), EC 3.1.1.32
   H2O + 1,2-dioctadec-11-enoyl-sn-glycerol 3-phosphate <-> H+ + octadecenoate + 2-octadec-11-enoyl-sn-glycerol 3-phosphate  (cytosol)
   Genes: peg.1427

258. 1-octadec-7-enoyl-sn-glycerol 3-phosphate O-acyltransferase (n-C18:1), EC 2.3.1.51
   Octadecenoyl-ACP + 1-octadec-11-enoyl-sn-glycerol 3-phosphate -> ACP + 1,2-dioctadec-11-enoyl-sn-glycerol 3-phosphate  (cytosol)
   Genes: peg.644

259. CDP-diacylglycerol synthetase (n-C18:1), EC 2.7.7.41
   CTP + 1,2-dioctadec-11-enoyl-sn-glycerol 3-phosphate <-> PPi + CDP-1,2-dioctadec-11-enoylglycerol  (cytosol)
   Genes: peg.1547

260. Phosphatidylserine syntase (n-C18:1), EC 2.7.8.8
   L-Serine + CDP-1,2-dioctadec-11-enoylglycerol -> CMP + H+ + phosphatidylserine dioctadec-11-enoyl  (cytosol)
   Genes: peg.510

261. diacylglycerol kinase (n-C18:1), EC 2.7.1.107
   ATP + 1,2-Diacyl-sn-glycerol dioctadec-11-enoyl <-> ADP + 1,2-dioctadec-11-enoyl-sn-glycerol 3-phosphate  (cytosol)
   Genes: peg.791

262. glycerol-3-phosphate acyltransferase (C16:1), EC 2.3.1.15
   Glycerol-3-phosphate + Hexadecenoyl-ACP -> ACP + 1-hexadec-9-enoyl-sn-glycerol 3-phosphate  (cytosol)
   Genes: peg.1530 and peg.2351

263. glycerol-3-phosphate acyltransferase (C18:1), EC 2.3.1.15
   Glycerol-3-phosphate + Octadecenoyl-ACP -> ACP + 1-octadec-11-enoyl-sn-glycerol 3-phosphate  (cytosol)
   Genes: peg.1530 and peg.2351

264. glycerol-3-phosphate acyltransferase (C16:0), EC 2.3.1.15
   Glycerol-3-phosphate + Palmitoyl-ACP -> ACP + 1-hexadecanoyl-sn-glycerol 3-phosphate  (cytosol)
   Genes: peg.1530 and peg.2351

265. stearoyl-glycerol-3-phosphate O-acyltransferase, EC 2.3.1.15
   Glycerol-3-phosphate + strcoa -> CoA + 1-octadecanoyl-sn-glycerol 3-phosphate  (cytosol)
   Genes: peg.1530 and peg.2351

266. 5-methyl-3-oxo-hexanoyl-ACP:NADP+ oxidoreductase, EC 1.1.1.0
   NADPH + H+ + 5-methyl-3-oxo-hexanoyl-ACP <-> NADP + 5-methyl-3-hydroxy-hexanoyl-ACP  (cytosol)
   Genes: peg.1527 or peg.1811

267. 5-methyl-3-hydroxy-hexanoyl-ACP hydro-lyase, EC 4.2.1.0
   5-methyl-3-hydroxy-hexanoyl-ACP <-> H2O + 5-methyl-trans-hex-2-enoyl-ACP  (cytosol)
   Genes: peg.1541

268. 5-methyl-trans-hex-2-enoyl-ACP:NADP+ oxidoreductase (A-specific), EC 1.3.1.0
   NADPH + H+ + 5-methyl-trans-hex-2-enoyl-ACP -> NADP + 5-methyl-hexanoyl-ACP  (cytosol)
   Genes: GAP FILLING

269. 5-methyl-hexanoyl-ACP:malonyl-[acyl-carrier-protein] C-acyltransferase (decarboxylating), EC 2.3.1.0
   H+ + Malonyl-acyl-carrierprotein- + 5-methyl-hexanoyl-ACP -> CO2 + ACP + 7-methyl-3-oxo-octanoyl-ACP  (cytosol)
   Genes: (peg.1525 and peg.1529) or (peg.1525 and peg.2676)

270. 7-methyl-3-oxo-octanoyl-ACP:NADP+ oxidoreductase, EC 1.1.1.0
   NADPH + H+ + 7-methyl-3-oxo-octanoyl-ACP <-> NADP + 7-methyl-3-hydroxy-octanoyl-ACP  (cytosol)
   Genes: peg.1527 or peg.1811

271. 7-methyl-3-hydroxy-octanoyl-ACP hydro-lyase, EC 4.2.1.0
   7-methyl-3-hydroxy-octanoyl-ACP <-> H2O + 7-methyl-trans-oct-2-enoyl-ACP  (cytosol)
   Genes: peg.1541

272. 7-methyl-trans-oct-2-enoyl-ACP:NAD+ oxidoreductase (A-specific), EC 1.3.1.0
   NADH + H+ + 7-methyl-trans-oct-2-enoyl-ACP -> NAD + 7-methyl-octanoyl-ACP  (cytosol)
   Genes: GAP FILLING

273. 7-methyl-octanoyl-ACP:malonyl-[acyl-carrier-protein] C-acyltransferase (decarboxylating), EC 2.3.1.0
   H+ + Malonyl-acyl-carrierprotein- + 7-methyl-octanoyl-ACP -> CO2 + ACP + 9-methyl-3-oxo-decanoyl-ACP  (cytosol)
   Genes: (peg.1525 and peg.1529) or (peg.1525 and peg.2676)

274. 9-methyl-3-oxo-decanoyl-ACP:NADP+ oxidoreductase, EC 1.1.1.0
   NADPH + H+ + 9-methyl-3-oxo-decanoyl-ACP <-> NADP + 9-methyl-3-hydroxy-decanoyl-ACP  (cytosol)
   Genes: peg.1527 or peg.1811

275. 9-methyl-3-hydroxy-decanoyl-ACP hydro-lyase, EC 4.2.1.0
   9-methyl-3-hydroxy-decanoyl-ACP <-> H2O + 9-methyl-trans-dec-2-enoyl-ACP  (cytosol)
   Genes: peg.1541

276. 9-methyl-trans-dec-2-enoyl-ACP:NADP+ oxidoreductase (A-specific), EC 1.3.1.0
   NADPH + H+ + 9-methyl-trans-dec-2-enoyl-ACP -> NADP + 9-methyl-decanoyl-ACP  (cytosol)
   Genes: GAP FILLING

277. 9-methyl-decanoyl-ACP:malonyl-[acyl-carrier-protein] C-acyltransferase (decarboxylating), EC 2.3.1.0
   H+ + Malonyl-acyl-carrierprotein- + 9-methyl-decanoyl-ACP -> CO2 + ACP + 11-methyl-3-oxo-dodecanoyl-ACP  (cytosol)
   Genes: (peg.1525 and peg.1529) or (peg.1525 and peg.2676)

278. 11-methyl-3-oxo-dodecanoyl-ACP:NADP+ oxidoreductase, EC 1.1.1.0
   NADPH + H+ + 11-methyl-3-oxo-dodecanoyl-ACP <-> NADP + 11-methyl-3-hydroxy-dodecanoyl-ACP  (cytosol)
   Genes: peg.1527 or peg.1811

279. 11-methyl-3-hydroxy-dodecanoyl-ACP hydro-lyase, EC 4.2.1.0
   11-methyl-3-hydroxy-dodecanoyl-ACP <-> H2O + 11-methyl-trans-dodec-2-enoyl-ACP  (cytosol)
   Genes: peg.1541

280. 11-methyl-trans-dodec-2-enoyl-ACP:NAD+ oxidoreductase (A-specific), EC 1.3.1.0
   NADH + H+ + 11-methyl-trans-dodec-2-enoyl-ACP -> NAD + 11-methyl-dodecanoyl-ACP  (cytosol)
   Genes: GAP FILLING

281. 11-methyl-dodecanoyl-ACP:malonyl-[acyl-carrier-protein] C-acyltransferase (decarboxylating), EC 2.3.1.0
   H+ + Malonyl-acyl-carrierprotein- + 11-methyl-dodecanoyl-ACP -> CO2 + ACP + 13-methyl-3-oxo-tetra-decanoyl-ACP  (cytosol)
   Genes: (peg.1525 and peg.1529) or (peg.1525 and peg.2676)

282. 13-methyl-3-oxo-tetra-decanoyl-ACP:NADP+ oxidoreductase, EC 1.1.1.0
   NADPH + H+ + 13-methyl-3-oxo-tetra-decanoyl-ACP <-> NADP + 13-methyl-3-hydroxy-tetra-decanoyl-ACP  (cytosol)
   Genes: peg.1527 or peg.1811

283. 13-methyl-3-hydroxy-tetra-decanoyl-ACP hydro-lyase, EC 4.2.1.0
   13-methyl-3-hydroxy-tetra-decanoyl-ACP <-> H2O + 13-methyl-trans-tetra-dec-2-enoyl-ACP  (cytosol)
   Genes: peg.1541

284. 13-methyl-trans-tetra-dec-2-enoyl-ACP:NAD+ oxidoreductase (A-specific), EC 1.3.1.0
   NADH + H+ + 13-methyl-trans-tetra-dec-2-enoyl-ACP -> NAD + 13-methyl-tetra-decanoyl-ACP  (cytosol)
   Genes: GAP FILLING

285. 13-methyl-tetra-decanoyl-ACP:malonyl-[acyl-carrier-protein] C-acyltransferase (decarboxylating), EC 2.3.1.0
   H+ + Malonyl-acyl-carrierprotein- + 13-methyl-tetra-decanoyl-ACP -> CO2 + ACP + 15-methyl-3-oxo-hexa-decanoyl-ACP  (cytosol)
   Genes: (peg.1525 and peg.1529) or (peg.1525 and peg.2676)

286. 15-methyl-3-oxo-hexa-decanoyl-ACP:NADP+ oxidoreductase, EC 1.1.1.0
   NADPH + H+ + 15-methyl-3-oxo-hexa-decanoyl-ACP <-> NADP + 15-methyl-3-hydroxy-hexa-decanoyl-ACP  (cytosol)
   Genes: peg.1527 or peg.1811

287. 15-methyl-3-hydroxy-hexa-decanoyl-ACP hydro-lyase, EC 4.2.1.0
   15-methyl-3-hydroxy-hexa-decanoyl-ACP <-> H2O + 15-methyl-trans-hexa-dec-2-enoyl-ACP  (cytosol)
   Genes: peg.1541

288. 15-methyl-trans-hexa-dec-2-enoyl-ACP:NADP+ oxidoreductase (A-specific), EC 1.3.1.0
   NADPH + H+ + 15-methyl-trans-hexa-dec-2-enoyl-ACP -> NADP + 15-methyl-hexa-decanoyl-ACP  (cytosol)
   Genes: GAP FILLING

289. 4-methyl-3-oxo-hexanoyl-ACP:NADP+ oxidoreductase, EC 1.1.1.0
   NADPH + H+ + 4-methyl-3-oxo-hexanoyl-ACP <-> NADP + 4-methyl-3-hydroxy-hexanoyl-ACP  (cytosol)
   Genes: peg.1527 or peg.1811

290. 4-methyl-3-hydroxy-hexanoyl-ACP hydro-lyase, EC 4.2.1.0
   4-methyl-3-hydroxy-hexanoyl-ACP <-> H2O + 4-methyl-trans-hex-2-enoyl-ACP  (cytosol)
   Genes: peg.1541

291. 4-methyl-trans-hex-2-enoyl-ACP:NAD+ oxidoreductase (A-specific), EC 1.3.1.0
   NADH + H+ + 4-methyl-trans-hex-2-enoyl-ACP -> NAD + 4-methyl-hexanoyl-ACP  (cytosol)
   Genes: GAP FILLING

292. 4-methyl-hexanoyl-ACP:malonyl-[acyl-carrier-protein] C-acyltransferase (decarboxylating), EC 2.3.1.0
   H+ + Malonyl-acyl-carrierprotein- + 4-methyl-hexanoyl-ACP -> CO2 + ACP + 6-methyl-3-oxo-octanoyl-ACP  (cytosol)
   Genes: (peg.1525 and peg.1529) or (peg.1525 and peg.2676)

293. 6-methyl-3-oxo-octanoyl-ACP:NADP+ oxidoreductase, EC 1.1.1.0
   NADPH + H+ + 6-methyl-3-oxo-octanoyl-ACP <-> NADP + 6-methyl-3-hydroxy-octanoyl-ACP  (cytosol)
   Genes: peg.1527 or peg.1811

294. 6-methyl-3-hydroxy-octanoyl-ACP hydro-lyase, EC 4.2.1.0
   6-methyl-3-hydroxy-octanoyl-ACP <-> H2O + 6-methyl-trans-oct-2-enoyl-ACP  (cytosol)
   Genes: peg.1541

295. 6-methyl-trans-oct-2-enoyl-ACP:NADP+ oxidoreductase (A-specific), EC 1.3.1.0
   NADPH + H+ + 6-methyl-trans-oct-2-enoyl-ACP -> NADP + 6-methyl-octanoyl-ACP  (cytosol)
   Genes: GAP FILLING

296. 6-methyl-octanoyl-ACP:malonyl-[acyl-carrier-protein] C-acyltransferase (decarboxylating), EC 2.3.1.0
   H+ + Malonyl-acyl-carrierprotein- + 6-methyl-octanoyl-ACP -> CO2 + ACP + 8-methyl-3-oxo-decanoyl-ACP  (cytosol)
   Genes: (peg.1525 and peg.1529) or (peg.1525 and peg.2676)

297. 8-methyl-3-oxo-decanoyl-ACP:NADP+ oxidoreductase, EC 1.1.1.0
   NADPH + H+ + 8-methyl-3-oxo-decanoyl-ACP <-> NADP + 8-methyl-3-hydroxy-decanoyl-ACP  (cytosol)
   Genes: peg.1527 or peg.1811

298. 8-methyl-3-hydroxy-decanoyl-ACP hydro-lyase, EC 4.2.1.0
   8-methyl-3-hydroxy-decanoyl-ACP <-> H2O + 8-methyl-trans-dec-2-enoyl-ACP  (cytosol)
   Genes: peg.1541

299. 8-methyl-trans-dec-2-enoyl-ACP:NADP+ oxidoreductase (A-specific), EC 1.3.1.0
   NADPH + H+ + 8-methyl-trans-dec-2-enoyl-ACP -> NADP + 8-methyl-decanoyl-ACP  (cytosol)
   Genes: GAP FILLING

300. 8-methyl-decanoyl-ACP:malonyl-[acyl-carrier-protein] C-acyltransferase (decarboxylating), EC 2.3.1.0
   H+ + Malonyl-acyl-carrierprotein- + 8-methyl-decanoyl-ACP -> CO2 + ACP + 10-methyl-3-oxo-dodecanoyl-ACP  (cytosol)
   Genes: (peg.1525 and peg.1529) or (peg.1525 and peg.2676)

301. 10-methyl-3-oxo-dodecanoyl-ACP:NADP+ oxidoreductase, EC 1.1.1.0
   NADPH + H+ + 10-methyl-3-oxo-dodecanoyl-ACP <-> NADP + 10-methyl-3-hydroxy-dodecanoyl-ACP  (cytosol)
   Genes: peg.1527 or peg.1811

302. 10-methyl-3-hydroxy-dodecanoyl-ACP hydro-lyase, EC 4.2.1.0
   10-methyl-3-hydroxy-dodecanoyl-ACP <-> H2O + 10-methyl-trans-dodec-2-enoyl-ACP  (cytosol)
   Genes: peg.1541

303. 10-methyl-trans-dodec-2-enoyl-ACP:NAD+ oxidoreductase (A-specific), EC 1.3.1.0
   NADH + H+ + 10-methyl-trans-dodec-2-enoyl-ACP -> NAD + 10-methyl-dodecanoyl-ACP  (cytosol)
   Genes: GAP FILLING

304. 10-methyl-dodecanoyl-ACP:malonyl-[acyl-carrier-protein] C-acyltransferase (decarboxylating), EC 2.3.1.0
   H+ + Malonyl-acyl-carrierprotein- + 10-methyl-dodecanoyl-ACP -> CO2 + ACP + 12-methyl-3-oxo-tetra-decanoyl-ACP  (cytosol)
   Genes: (peg.1525 and peg.1529) or (peg.1525 and peg.2676)

305. 12-methyl-3-oxo-tetra-decanoyl-ACP:NADP+ oxidoreductase, EC 1.1.1.0
   NADPH + H+ + 12-methyl-3-oxo-tetra-decanoyl-ACP <-> NADP + 12-methyl-3-hydroxy-tetra-decanoyl-ACP  (cytosol)
   Genes: peg.1527 or peg.1811

306. 12-methyl-3-hydroxy-tetra-decanoyl-ACP hydro-lyase, EC 4.2.1.0
   12-methyl-3-hydroxy-tetra-decanoyl-ACP <-> H2O + 12-methyl-trans-tetra-dec-2-enoyl-ACP  (cytosol)
   Genes: peg.1541

307. 12-methyl-trans-tetra-dec-2-enoyl-ACP:NAD+ oxidoreductase (A-specific), EC 1.3.1.0
   NADH + H+ + 12-methyl-trans-tetra-dec-2-enoyl-ACP -> NAD + 12-methyl-tetra-decanoyl-ACP  (cytosol)
   Genes: GAP FILLING

308. 12-methyl-tetra-decanoyl-ACP:malonyl-[acyl-carrier-protein] C-acyltransferase (decarboxylating), EC 2.3.1.0
   H+ + Malonyl-acyl-carrierprotein- + 12-methyl-tetra-decanoyl-ACP -> CO2 + ACP + 14-methyl-3-oxo-hexa-decanoyl-ACP  (cytosol)
   Genes: (peg.1525 and peg.1529) or (peg.1525 and peg.2676)

309. 14-methyl-3-oxo-hexa-decanoyl-ACP:NADP+ oxidoreductase, EC 1.1.1.0
   NADPH + H+ + 14-methyl-3-oxo-hexa-decanoyl-ACP <-> NADP + 14-methyl-3-hydroxy-hexa-decanoyl-ACP  (cytosol)
   Genes: peg.1527 or peg.1811

310. 14-methyl-3-hydroxy-hexa-decanoyl-ACP hydro-lyase, EC 4.2.1.0
   14-methyl-3-hydroxy-hexa-decanoyl-ACP <-> H2O + 14-methyl-trans-hexa-dec-2-enoyl-ACP  (cytosol)
   Genes: peg.1541

311. 14-methyl-trans-hexa-dec-2-enoyl-ACP:NAD+ oxidoreductase (A-specific), EC 1.3.1.0
   NADH + H+ + 14-methyl-trans-hexa-dec-2-enoyl-ACP -> NAD + 14-methyl-hexa-decanoyl-ACP  (cytosol)
   Genes: GAP FILLING

312. 4-methyl-3-oxo-pentanoyl-ACP:NADP+ oxidoreductase, EC 1.1.1.0
   NADPH + H+ + 4-methyl-3-oxo-pentanoyl-ACP <-> NADP + 4-methyl-3-hydroxy-pentanoyl-ACP  (cytosol)
   Genes: peg.1527 or peg.1811

313. 4-methyl-3-hydroxy-pentanoyl-ACP hydro-lyase, EC 4.2.1.0
   4-methyl-3-hydroxy-pentanoyl-ACP <-> H2O + 4-methyl-trans-pent-2-enoyl-ACP  (cytosol)
   Genes: peg.1541

314. L-methionine S-oxide transport via ABC system
   H2O [cytosol] + ATP [cytosol] + L-Methionine S-oxide [extracellular] -> ADP [cytosol] + Phosphate [cytosol] + H+ [cytosol] + L-Methionine S-oxide [cytosol]
   Genes: peg.2392 or peg.707

315. L-methionine:oxidized-thioredoxin S-oxidoreductase, EC 1.8.4.13
   H2O + L-Methionine + trdox <-> L-Methionine S-oxide + trdrd  (cytosol)
   Genes: peg.2802

316. Ribonucleotide reductase: GDP, EC 1.17.4.1
   GDP + trdrd -> H2O + dGDP + trdox  (cytosol)
   Genes: peg.1246 and peg.1247

317. ATP:nucleoside-diphosphate phosphatransferase, EC 2.7.4.6
   ATP + dGDP <-> ADP + dGTP  (cytosol)
   Genes: peg.1650

318. DNA synthesis
   0.884 dATP + 0.6692 dGTP + 0.6684 dCTP + 0.8807 TTP <-> 3.1023 PPi + DNA  (cytosol)
   Genes: peg.1271 and peg.1431 and peg.1433 and peg.1521 and peg.1597 and peg.1712 and peg.1902 and peg.1903 and peg.207 and peg.2182 and peg.229 and peg.2346 and peg.2452 and peg.2709 and peg.364

319. Ribonucleotide reductase: ADP, EC 1.17.4.1
   ADP + trdrd -> H2O + dADP + trdox  (cytosol)
   Genes: peg.1246 and peg.1247

320. guanylate kinase (GMP:dATP), EC 2.7.4.8
   dATP + GMP <-> GDP + dADP  (cytosol)
   Genes: peg.50

321. ATP:nucleoside-diphosphate phosphatransferase, EC 2.7.4.6
   ATP + dADP <-> ADP + dATP  (cytosol)
   Genes: peg.1650

322. 2'-Deoxycytidine diphosphate:oxidized-thioredoxin 2'-oxidoreductase, EC 1.17.4.1
   CDP + trdrd -> H2O + dCDP + trdox  (cytosol)
   Genes: peg.1246 and peg.1247

323. APSPTi, EC 1.8.4.10
   APS + trdrd -> AMP + Sulfite + trdox  (cytosol)
   Genes: peg.1703

324. 2'-Deoxyuridine 5'-diphosphate:oxidized-thioredoxin, EC 1.17.4.1
   UDP + trdrd -> H2O + dUDP + trdox  (cytosol)
   Genes: peg.1246 and peg.1247

325. ATP:dTMP phosphotransferase, EC 2.7.4.4
   ATP + dUMP <-> ADP + dUDP  (cytosol)
   Genes: peg.1550

326. hydrogen peroxide reductase (thioredoxin), EC 1.11.1.-
   H2O2 + trdrd -> 2 H2O + trdox  (cytosol)
   Genes: peg.1184 or peg.1208 or peg.1854 or peg.1934 or peg.2310 or peg.29

327. PIt8, EC 2.A.58.-.-
   Phosphate [extracellular] + 3 Na+ [extracellular] <-> Phosphate [cytosol] + 3 Na+ [cytosol]
   Genes: peg.1746

328. Indole-3-acetamide amidohydrolase, EC 3.5.1.4
   H2O + Indole-3-acetamide -> NH3 + Indoleacetate  (cytosol)
   Genes: peg.461

329. Ammonia transport via diffusion
   NH3 [extracellular] <-> NH3 [cytosol]
   Genes: peg.1782 or peg.2542 or peg.433

330. Heme O synthase, EC 2.5.1.-
   H2O + Heme + Farnesyldiphosphate <-> PPi + hemeO  (cytosol)
   Genes: peg.1315

331. Propanoate:CoA ligase (ADP-forming), EC 6.2.1.13
   ATP + CoA + Propionate <-> ADP + Phosphate + Propionyl-CoA  (cytosol)
   Genes: peg.1752

332. Dipeptide transport via ABC system (met-ala), EC 3.A.1.5.-
   H2O [cytosol] + ATP [cytosol] + met-L-ala-L [extracellular] -> ADP [cytosol] + Phosphate [cytosol] + H+ [cytosol] + met-L-ala-L [cytosol]
   Genes: (peg.1507 and peg.1508 and peg.1509) or peg.1565 or (peg.1643 and peg.1644) or (peg.1873 and peg.1874 and peg.1876) or (peg.2415 and peg.2417)

333. aminopeptidase
   H2O + H+ + met-L-ala-L <-> L-Alanine + L-Methionine  (cytosol)
   Genes: peg.110 or peg.1262 or peg.1553 or peg.224

334. aminopeptidase, EC 3.4.11.2
   H2O + ala-L-Thr-L <-> L-Alanine + L-Threonine  (cytosol)
   Genes: peg.110 or peg.1262 or peg.1553 or peg.224

335. aminopeptidase, EC 3.4.11.2
   H2O + Ala-Leu <-> L-Alanine + L-Leucine  (cytosol)
   Genes: peg.110 or peg.1262 or peg.1553 or peg.224

336. Protein synthesis (B. subtilis)
   0.4928 L-Glutamate + 0.7723 Glycine + 0.5051 L-Alanine + 0.6114 L-Lysine + 0.2801 L-Aspartate + 0.3653 L-Arginine + 0.4928 L-Glutamine + 0.4091 L-Serine + 0.2145 L-Methionine + 0.1028 L-Tryptophan + 0.3329 L-Phenylalanine + 0.2097 L-Tyrosine + 0.1073 L-Cysteine + 0.6555 L-Leucine + 0.1546 L-Histidine + 0.3041 L-Proline + 0.2801 L-Asparagine + 0.5807 L-Valine + 0.3526 L-Threonine + 0.5107 L-Isoleucine <-> Protein  (cytosol)
   Genes: (peg.1042 and peg.1091 and peg.1157 and peg.1165 and peg.1273 and peg.1312 and peg.1350 and peg.1352 and peg.1353 and peg.1531 and peg.1552 and peg.1614 and peg.1645 and peg.190 and peg.2024 and peg.2025 and peg.2026 and peg.2027 and peg.2029 and peg.2180 and peg.2229 and peg.2232 and peg.2238 and peg.2239 and peg.2312 and peg.2349 and peg.2355 and peg.2358 and peg.2411 and peg.2516 and peg.2517 and peg.2518 and peg.271 and peg.2710 and peg.272 and peg.273 and peg.276 and peg.277 and peg.2796 and peg.280 and peg.281 and peg.282 and peg.283 and peg.284 and peg.285 and peg.286 and peg.287 and peg.288 and peg.289 and peg.290 and peg.291 and peg.292 and peg.293 and peg.294 and peg.295 and peg.296 and peg.297 and peg.298 and peg.299 and peg.300 and peg.303 and peg.304 and peg.306 and peg.311 and peg.312 and peg.419 and peg.495 and peg.564 and peg.58 and peg.59 and peg.646 and peg.647 and peg.67 and peg.73 and peg.802 and peg.94) or (peg.1042 and peg.1157 and peg.1165 and peg.1273 and peg.1312 and peg.1350 and peg.1352 and peg.1353 and peg.1531 and peg.1552 and peg.1614 and peg.1645 and peg.190 and peg.2024 and peg.2025 and peg.2026 and peg.2027 and peg.2029 and peg.2180 and peg.2229 and peg.2232 and peg.2238 and peg.2239 and peg.2312 and peg.2349 and peg.2355 and peg.2358 and peg.2411 and peg.2516 and peg.2517 and peg.2518 and peg.271 and peg.2710 and peg.272 and peg.273 and peg.276 and peg.277 and peg.2796 and peg.280 and peg.281 and peg.282 and peg.283 and peg.284 and peg.285 and peg.286 and peg.287 and peg.288 and peg.289 and peg.290 and peg.291 and peg.292 and peg.293 and peg.294 and peg.295 and peg.296 and peg.297 and peg.298 and peg.299 and peg.300 and peg.303 and peg.304 and peg.306 and peg.311 and peg.312 and peg.419 and peg.495 and peg.564 and peg.58 and peg.59 and peg.646 and peg.647 and peg.67 and peg.73 and peg.802 and peg.936 and peg.94) or (peg.1091 and peg.1157 and peg.1165 and peg.1273 and peg.1312 and peg.1350 and peg.1352 and peg.1353 and peg.1531 and peg.1552 and peg.1614 and peg.1645 and peg.190 and peg.2024 and peg.2025 and peg.2026 and peg.2027 and peg.2029 and peg.2180 and peg.2229 and peg.2232 and peg.2238 and peg.2239 and peg.2312 and peg.2349 and peg.2355 and peg.2358 and peg.2411 and peg.2516 and peg.2517 and peg.2518 and peg.271 and peg.2710 and peg.272 and peg.273 and peg.276 and peg.277 and peg.2796 and peg.280 and peg.281 and peg.282 and peg.283 and peg.284 and peg.285 and peg.286 and peg.287 and peg.288 and peg.289 and peg.290 and peg.291 and peg.292 and peg.293 and peg.294 and peg.295 and peg.296 and peg.297 and peg.298 and peg.299 and peg.300 and peg.303 and peg.304 and peg.306 and peg.311 and peg.312 and peg.419 and peg.495 and peg.564 and peg.58 and peg.59 and peg.646 and peg.647 and peg.67 and peg.73 and peg.802 and peg.887 and peg.94) or (peg.1157 and peg.1165 and peg.1273 and peg.1312 and peg.1350 and peg.1352 and peg.1353 and peg.1531 and peg.1552 and peg.1614 and peg.1645 and peg.190 and peg.2024 and peg.2025 and peg.2026 and peg.2027 and peg.2029 and peg.2180 and peg.2229 and peg.2232 and peg.2238 and peg.2239 and peg.2312 and peg.2349 and peg.2355 and peg.2358 and peg.2411 and peg.2516 and peg.2517 and peg.2518 and peg.271 and peg.2710 and peg.272 and peg.273 and peg.276 and peg.277 and peg.2796 and peg.280 and peg.281 and peg.282 and peg.283 and peg.284 and peg.285 and peg.286 and peg.287 and peg.288 and peg.289 and peg.290 and peg.291 and peg.292 and peg.293 and peg.294 and peg.295 and peg.296 and peg.297 and peg.298 and peg.299 and peg.300 and peg.303 and peg.304 and peg.306 and peg.311 and peg.312 and peg.419 and peg.495 and peg.564 and peg.58 and peg.59 and peg.646 and peg.647 and peg.67 and peg.73 and peg.802 and peg.887 and peg.936 and peg.94)

337. aminopeptidase, EC 3.4.11.2
   H2O + Ala-His <-> L-Alanine + L-Histidine  (cytosol)
   Genes: peg.110 or peg.1262 or peg.1553 or peg.224

338. aminopeptidase, EC 3.4.11.2
   H2O + Ala-Gln <-> L-Alanine + L-Glutamine  (cytosol)
   Genes: peg.110 or peg.1262 or peg.1553 or peg.224

339. aminopeptidase, EC 3.4.13.18
   H2O + L-alanylglycine <-> Glycine + L-Alanine  (cytosol)
   Genes: peg.110 or peg.1262 or peg.1553 or peg.224

340. Gly-Try aminopeptidase, EC 3.4.11.2
   H2O + Gly-Tyr <-> Glycine + L-Tyrosine  (cytosol)
   Genes: peg.110 or peg.1262 or peg.1553 or peg.224

341. Gly-Phe aminopeptidase, EC 3.4.11.2
   H2O + Gly-Phe <-> Glycine + L-Phenylalanine  (cytosol)
   Genes: peg.110 or peg.1262 or peg.1553 or peg.224

342. aminopeptidase, EC 3.4.11.2
   H2O + gly-asp-L <-> Glycine + L-Aspartate  (cytosol)
   Genes: peg.110 or peg.1262 or peg.1553 or peg.224

343. aldehyde dehydrogenase (aminoacetaldehyde, NAD)
   H2O + NAD + Aminoacetaldehyde <-> NADH + Glycine + 2 H+  (cytosol)
   Genes: peg.2021

344. Gly-Leu aminopeptidase, EC 3.4.11.2
   H2O + Gly-Leu <-> Glycine + L-Leucine  (cytosol)
   Genes: peg.110 or peg.1262 or peg.1553 or peg.224

345. aminopeptidase, EC 3.4.11.2
   H2O + Gly-Met <-> Glycine + L-Methionine  (cytosol)
   Genes: peg.110 or peg.1262 or peg.1553 or peg.224

346. Gly-Cys aminopeptidase, EC 3.4.11.2
   H2O + Gly-Cys <-> Glycine + L-Cysteine  (cytosol)
   Genes: peg.110 or peg.1262 or peg.1553 or peg.224

347. aminopeptidase
   H2O + gly-glu-L <-> L-Glutamate + Glycine  (cytosol)
   Genes: peg.110 or peg.1262 or peg.1553 or peg.224

348. aminopeptidase
   H2O + ala-L-glu-L <-> L-Glutamate + L-Alanine  (cytosol)
   Genes: peg.110 or peg.1262 or peg.1553 or peg.224

349. 4-Hydroxy-L-glutamate:2-oxoglutarate aminotransferase, EC 2.6.1.23
   2-Oxoglutarate + 4-Hydroxy-L-glutamate <-> L-Glutamate + 4-Hydroxy-2-oxoglutarate  (cytosol)
   Genes: peg.1072 or peg.917

350. 10-Formyltetrahydrofolate:L-glutamate ligase (ADP-forming), EC 6.3.2.12
   ATP + L-Glutamate + 10-Formyltetrahydrofolate -> ADP + Phosphate + H+ + 10-Formyl-THF-L-glutamate  (cytosol)
   Genes: peg.1720

351. L-Glutamate:L-cysteine gamma-ligase (ADP-forming), EC 6.3.2.2
   ATP + L-Glutamate + L-Cysteine -> ADP + Phosphate + H+ + gamma-Glutamylcysteine  (cytosol)
   Genes: GAP FILLING

352. aminopeptidase, EC 3.4.11.2
   H2O + ala-L-asp-L <-> L-Alanine + L-Aspartate  (cytosol)
   Genes: peg.110 or peg.1262 or peg.1553 or peg.224

353. UDP-N-acetylmuramate:L-alanine ligase (ADP-forming), EC 6.3.2.8
   ATP + L-Alanine + UDP-MurNAc -> ADP + Phosphate + H+ + UDP-N-acetylmuramoyl-L-alanine  (cytosol)
   Genes: peg.2288

354. UDP-N-acetylmuramoyl-L-alanine:D-glutamate ligase(ADP-forming), EC 6.3.2.9
   ATP + D-Glutamate + UDP-N-acetylmuramoyl-L-alanine -> ADP + Phosphate + H+ + UDP-N-acetylmuramoyl-L-alanyl-D-glutamate  (cytosol)
   Genes: peg.2291

355. Carbamoyl-phosphate:L-aspartate carbamoyltransferase, EC 2.1.3.2
   L-Aspartate + Carbamoylphosphate -> Phosphate + 2 H+ + N-Carbamoyl-L-aspartate  (cytosol)
   Genes: peg.2126

356. (S)-Dihydroorotate amidohydrolase, EC 3.5.2.3
   H2O + S-Dihydroorotate <-> H+ + N-Carbamoyl-L-aspartate  (cytosol)
   Genes: peg.2127 or peg.2299

357. L-Aspartic acid:oxygen oxidoreductase (deaminating), EC 1.4.3.2
   H2O + O2 + L-Aspartate -> NH3 + H2O2 + Oxaloacetate  (cytosol)
   Genes: peg.1022 or peg.867

358. Malate dehydrogenase (ubiquinone 8 as acceptor), EC 1.1.99.16
   L-Malate + Ubiquinone-8 <-> Oxaloacetate + Ubiquinol-8  (cytosol)
   Genes: peg.12

359. membrane alanyl aminopeptidase, EC 3.4.11.2
   H2O + Cys-Gly <-> Glycine + L-Cysteine  (cytosol)
   Genes: peg.110 or peg.1262 or peg.1553 or peg.224

360. aminopeptidase, EC 3.4.13.18
   H2O + Gly-Gln <-> Glycine + L-Glutamine  (cytosol)
   Genes: peg.110 or peg.1262 or peg.1553 or peg.224

361. aminopeptidase, EC 3.4.11.2
   H2O + gly-asn-L <-> Glycine + L-Asparagine  (cytosol)
   Genes: peg.110 or peg.1262 or peg.1553 or peg.224

362. Aminoacetic acid:oxygen oxidoreductase (deaminating), EC 1.4.3.3
   H2O + O2 + Glycine -> NH3 + H2O2 + Glyoxalate  (cytosol)
   Genes: peg.141

363. aldehyde dehydrogenase (glyoxylate, NAD)
   H2O + NAD + Glyoxalate <-> NADH + 2 H+ + Oxalate  (cytosol)
   Genes: peg.2021

364. Glycolate:NADP+ oxidoreductase, EC 1.1.1.79
   NADP + Glycolate <-> NADPH + Glyoxalate + H+  (cytosol)
   Genes: GAP FILLING

365. L-Malate glyoxylate-lyase (CoA-acetylating), EC 2.3.3.9
   H2O + Acetyl-CoA + Glyoxalate -> CoA + H+ + L-Malate  (cytosol)
   Genes: GAP FILLING

366. Malate dehydrogenase (menaquinone 8 as acceptor), EC 1.1.99.16
   L-Malate + Menaquinone 8 -> Oxaloacetate + Menaquinol 8  (cytosol)
   Genes: peg.12

367. cytochrome oxidase bd (menaquinol-8: 2 protons)
   0.5 O2 [cytosol] + 2 H+ [cytosol] + Menaquinol 8 [cytosol] -> H2O [cytosol] + 2 H+ [extracellular] + Menaquinone 8 [cytosol]
   Genes: peg.1316 and peg.1317 and peg.1319

368. NADH dehydrogenase (menaquinone-8 & 0 protons), EC 1.6.5.3
   NADH + H+ + Menaquinone 8 -> NAD + Menaquinol 8  (cytosol)
   Genes: peg.2334

369. Nitrate reductase (Menaquinol-8)
   2 H+ [cytosol] + Nitrate [cytosol] + Menaquinol 8 [cytosol] <-> H2O [cytosol] + 2 H+ [extracellular] + Nitrite [cytosol] + Menaquinone 8 [cytosol]
   Genes: peg.317 and peg.318

370. Reduced azurin:oxygen oxidoreductase, EC 1.7.2.1
   H2O + NO + Oxidized azurin <-> 2 H+ + Nitrite + Reduced azurin  (cytosol)
   Genes: peg.1460

371. ammonium-hydroxide:NADP+ oxidoreductase, EC 1.7.1.4
   3 NADH + 5 H+ + Nitrite -> 2 H2O + 3 NAD + NH3  (cytosol)
   Genes: peg.317 and peg.318

372. Nitrate reductase (Ubiquinol-8), EC 1.7.99.4
   2 H+ [cytosol] + Nitrate [cytosol] + Ubiquinol-8 [cytosol] <-> H2O [cytosol] + 2 H+ [extracellular] + Nitrite [cytosol] + Ubiquinone-8 [cytosol]
   Genes: peg.317 or (peg.552 and peg.553)

373. ammonium-hydroxide:NAD(P)+ oxidoreductase, EC 1.7.1.4
   3 NADPH + 5 H+ + Nitrite -> 2 H2O + 3 NADP + NH3  (cytosol)
   Genes: peg.318

374. nitrite transport in via proton symport
   H+ [extracellular] + Nitrite [extracellular] <-> H+ [cytosol] + Nitrite [cytosol]
   Genes: peg.320

375. dihydroorotic acid (menaquinone-8), EC 1.3.3.1
   S-Dihydroorotate + Menaquinone 8 -> Orotate + Menaquinol 8  (cytosol)
   Genes: peg.501

376. Carbon-dioxide:L-glutamine amido-ligase (ADP-forming,, EC 6.3.5.5
   H2O + 2 ATP + L-Glutamine + H2CO3 -> 2 ADP + Phosphate + L-Glutamate + H+ + Carbamoylphosphate  (cytosol)
   Genes: peg.780 and peg.781

377. rxn05144
   L-Glutamine + Glyceraldehyde3-phosphate + D-Ribulose5-phosphate -> 3 H2O + Phosphate + Pyridoxal phosphate + L-Glutamate + 2 H+  (cytosol)
   Genes: GAP FILLING

378. thiazole phosphate synthesis
   ATP + L-Tyrosine + L-Cysteine + 1-deoxy-D-xylulose5-phosphate -> H2O + CO2 + PPi + AMP + L-Alanine + 4-Methyl-5--2-phosphoethyl-thiazole + 4-Hydroxy-benzylalcohol  (cytosol)
   Genes: (peg.2671 and peg.2672 and peg.620) or (peg.2671 and peg.2672 and peg.812 and peg.813)

379. Dipeptide transport via ABC system (gly-asp), EC 3.6.3.23
   H2O [cytosol] + ATP [cytosol] + gly-asp-L [extracellular] -> ADP [cytosol] + Phosphate [cytosol] + H+ [cytosol] + gly-asp-L [cytosol]
   Genes: (peg.1507 and peg.1508 and peg.1509) or peg.1565 or (peg.1643 and peg.1644) or (peg.1873 and peg.1874 and peg.1876) or (peg.2415 and peg.2417)

380. D-Fructose 1-phosphate D-glyceraldehyde-3-phosphate-lyase, EC 4.1.2.13
   D-fructose-1-phosphate <-> Glycerone-phosphate + D-Glyceraldehyde  (cytosol)
   Genes: peg.2261

381. Glycerone phosphate phosphohydrolase (alkaline optimum), EC 3.1.3.1
   H2O + Glycerone-phosphate -> Phosphate + H+ + Glycerone  (cytosol)
   Genes: peg.1230 or peg.450

382. cysteate transport via ABC system
   H2O [cytosol] + ATP [cytosol] + L-Cysteate [extracellular] -> ADP [cytosol] + Phosphate [cytosol] + H+ [cytosol] + L-Cysteate [cytosol]
   Genes: peg.1580 and peg.1582 and peg.1592

383. Mercury (Hg+2) ABC transporter
   H2O [cytosol] + ATP [cytosol] + Hg2+ [cytosol] -> ADP [cytosol] + Phosphate [cytosol] + H+ [cytosol] + Hg2+ [extracellular]
   Genes: peg.1109 or peg.2580 or peg.954

384. L-Valine-ABC transport, EC 3.6.3.22
   H2O [cytosol] + ATP [cytosol] + L-Valine [extracellular] -> ADP [cytosol] + Phosphate [cytosol] + H+ [cytosol] + L-Valine [cytosol]
   Genes: peg.159 and peg.160 and peg.161 and peg.162

385. Sarcosine:oxygen oxidoreductase (demethylating), EC 1.5.3.1
   H2O + O2 + Sarcosine -> H2O2 + Glycine + Formaldehyde  (cytosol)
   Genes: peg.452 and peg.454

386. D-arabino-3-Hexulose 6-phosphate formaldehyde-lyase, EC 4.1.2.-
   Formaldehyde + D-Ribulose5-phosphate <-> D-arabino-6-Phospho-hex-3-ulose  (cytosol)
   Genes: peg.1678 or peg.252

387. rxn03644, EC 5.-.-.-
   D-arabino-6-Phospho-hex-3-ulose <-> D-fructose-6-phosphate  (cytosol)
   Genes: peg.1677

388. butanesulfonate transport via ABC system
   H2O [cytosol] + ATP [cytosol] + butanesulfonate [extracellular] -> ADP [cytosol] + Phosphate [cytosol] + H+ [cytosol] + butanesulfonate [cytosol]
   Genes: peg.1580 and peg.1582 and peg.1592

389. FMNH2-dependent monooxygenase (butanesulfonate), EC 1.14.14.5
   O2 + flavin_mononucleotide reduced_C17H22N4O9P + butanesulfonate -> H2O + FMN + Sulfite + Butanal  (cytosol)
   Genes: peg.1557 and peg.1558

390. FMNH2:NADP+ oxidoreductase, EC 1.5.1.29
   NADPH + FMN + H+ -> NADP + flavin_mononucleotide reduced_C17H22N4O9P  (cytosol)
   Genes: peg.1594

391. FMN-dependent monooxygenase (taurine), EC 1.14.14.5
   O2 + Taurine + flavin_mononucleotide reduced_C17H22N4O9P -> H2O + FMN + Sulfite + Aminoacetaldehyde  (cytosol)
   Genes: peg.1557 and peg.1558

392. FMNH2:NAD+ oxidoreductase, EC 1.5.1.29
   NADH + FMN + H+ -> NAD + flavin_mononucleotide reduced_C17H22N4O9P  (cytosol)
   Genes: peg.1594

393. FMNH2-dependent monooxygenase (sulfoacetate)
   O2 + flavin_mononucleotide reduced_C17H22N4O9P + Sulfoacetate -> H2O + Glyoxalate + FMN + Sulfite  (cytosol)
   Genes: peg.1557 and peg.1558

394. FMN-dependent monooxygenase (hexanesulfonate)
   O2 + flavin_mononucleotide reduced_C17H22N4O9P + hexanesulfonate -> H2O + FMN + Sulfite + hexanal  (cytosol)
   Genes: peg.1557 and peg.1558

395. FMNH2-dependent monooxygenase, EC 1.14.14.5
   O2 + flavin_mononucleotide reduced_C17H22N4O9P + Isethionate -> H2O + FMN + Sulfite + Glycolaldehyde  (cytosol)
   Genes: peg.1557 and peg.1558

396. glycolaldehyde:NAD+ oxidoreductase, EC 1.2.1.21
   H2O + NAD + Glycolaldehyde <-> NADH + 2 H+ + Glycolate  (cytosol)
   Genes: GAP FILLING

397. FMNH2-dependent monooxygenase (ethanesulfonate)
   O2 + flavin_mononucleotide reduced_C17H22N4O9P + ethanesulfonate -> H2O + FMN + Acetaldehyde + Sulfite  (cytosol)
   Genes: peg.1557 and peg.1558

398. FMNH2-dependent monooxygenase (methanesulfonate), EC 1.14.14.34
   O2 + flavin_mononucleotide reduced_C17H22N4O9P + methanesulfonate -> H2O + FMN + Formaldehyde + Sulfite  (cytosol)
   Genes: peg.1557 and peg.1558

399. Dipeptide transport via ABC system (ala-leu), EC 3.6.3.23, 3.A.1.5.-
   H2O [cytosol] + ATP [cytosol] + Ala-Leu [extracellular] -> ADP [cytosol] + Phosphate [cytosol] + H+ [cytosol] + Ala-Leu [cytosol]
   Genes: (peg.1507 and peg.1508 and peg.1509) or peg.1565 or (peg.1643 and peg.1644) or (peg.1873 and peg.1874 and peg.1876) or (peg.2415 and peg.2417)

400. D-Amino acid dehydrogenase, EC 1.4.99.1
   H2O + FAD + D-Alanine <-> NH3 + Pyruvate + FADH2  (cytosol)
   Genes: peg.795

401. sulfate transport in via proton symport, EC 2.A.53.-.-
   Sulfate [extracellular] + H+ [extracellular] <-> Sulfate [cytosol] + H+ [cytosol]
   Genes: peg.2018

402. Sulfate adenyltransferase, EC 2.7.7.4
   H2O + ATP + GTP + Sulfate <-> Phosphate + PPi + GDP + APS  (cytosol)
   Genes: peg.1697 and peg.1698

403. nitric oxide, NAD(P)H2:oxygen oxidoreductase, EC 1.14.12.17
   NADH + 2 O2 + 2 NO <-> NAD + H+ + 2 Nitrate  (cytosol)
   Genes: peg.641

404. nitric oxide, NADPH2:oxygen oxidoreductase, EC 1.14.12.17
   NADPH + 2 O2 + 2 NO <-> NADP + H+ + 2 Nitrate  (cytosol)
   Genes: peg.641

405. nitrate transport in via proton symport
   H+ [extracellular] + Nitrate [extracellular] <-> H+ [cytosol] + Nitrate [cytosol]
   Genes: peg.320

406. rxn00574
   2 H+ + Nitrate -> H2O + Nitrite  (cytosol)
   Genes: none (spontaneous)

407. ATP:GTP 3'-pyrophosphotransferase, EC 2.7.6.5
   ATP + GTP <-> AMP + Guanosine 5'-triphosphate,3'-diphosphate  (cytosol)
   Genes: peg.1322 or peg.52